gapfilled_cpd00017_c0 (C-CoMP-STC/GEM-mit1002), a genome-scale metabolic model of an organism or community that the file does not name: subsystems with one or two reactions
The model file names no subsystems; reactions are grouped by the subsystem or pathway that their identifiers have in BiGG, VMH, KEGG or MetaCyc, so a group may be only a fragment of its pathway.

Biosynthesis of siderophore group nonribosomal peptides
- H2O + Isochorismate → Pyruvate + 2,3-Dihydroxy-2,3-dihydrobenzoate in the cytosol. Isochorismate pyruvate-hydrolase (EC 3.3.2.1), encoded by 2469 or 2468.

glycerol-3-phosphate to cytochrome bo oxidase electron transfer
- Glycerol-3-phosphate + Ubiquinone-8 → Glycerone-phosphate + Ubiquinol-8 in the cytosol. sn-glycerol 3-phosphate:ubiquinone-8 oxidoreductase (EC 1.1.5.3, 1.1.99.5), encoded by 193.
- Glycerol-3-phosphate + 2-Demethylmenaquinone 8 → Glycerone-phosphate + 2-Demethylmenaquinol 8 in the cytosol. anaerobic glycerol-3-phosphate dehydrogenase (EC 1.1.5.3, 1.1.99.5), encoded by 193.

superpathway of (Kdo)2-lipid A biosynthesis
- D-Arabinose5-phosphate ⇌ D-Ribulose5-phosphate in the cytosol. D-arabinose-5-phosphate aldose-ketose-isomerase (EC 5.3.1.13), encoded by 812.

(aminomethyl)phosphonate degradation
- H2O + PPi → 2 Phosphate + H+ in the cytosol. diphosphate phosphohydrolase (EC 3.6.1.1), encoded by 163.

Taurine and hypotaurine metabolism
- ATP + Acetate ⇌ ADP + Acetylphosphate in the cytosol. ATP:acetate phosphotransferase (EC 2.7.2.1, 2.7.2.15), encoded by 1420.
- Phosphate + Acetyl-CoA ⇌ CoA + Acetylphosphate in the cytosol. acetyl-CoA:phosphate acetyltransferase (EC 2.3.1.8), encoded by 1421.

2-deoxy-D-glucose 6-phosphate degradation
- NAD + 2-Deoxy-D-gluconate ⇌ NADH + H+ + 3-Dehydro-2-deoxy-D-gluconate in the cytosol. 2-deoxy-D-gluconate 3-dehydrogenase (EC 1.1.1.125), encoded by 3196 or 2340.

sporopollenin precursors biosynthesis
- H2O + Lauroyl-CoA → CoA + H+ + ddca in the cytosol. lauroyl-CoA hydrolase (EC 3.1.2.2), encoded by 1938.

Cyanoamino acid metabolism
- L-Glutamate + L-3-Cyanoalanine ⇌ H2O + gamma-Glutamyl-beta-cyanoalanine in the cytosol. (5-Glutamyl)-peptide:amino-acid 5-glutamyltransferase (EC 2.3.2.2), encoded by 521 or 1529 or 2173 or 402.

L-lysine biosynthesis I
- Pyruvate + L-Aspartate4-semialdehyde → 2 H2O + H+ + Dihydrodipicolinate in the cytosol. L-Aspartate-4-semialdehyde hydro-lyase (adding pyruvate and cyclizing) (EC 4.2.1.52), encoded by 2122.

glycerol degradation I
- Glycerol [cytosol] ⇌ Glycerol [extracellular]. glycerol transport in/out via diffusion reversible, encoded by 3158.

superpathway of phospholipid biosynthesis I (bacteria)
- Glycerol-3-phosphate + strcoa → CoA + 1-octadecanoyl-sn-glycerol 3-phosphate in the cytosol. acyl-CoA:sn-glycerol-3-phosphate 1-O-acyltransferase (EC 2.3.1.15), encoded by 3918.

Aminobenzoate degradation
- H2O + Benzamide → NH3 + Benzoate in the cytosol. Acylamide aminohydrolase (EC 3.5.1.4), encoded by 3639.
- H2O + 4-Nitrophenyl phosphate → Phosphate + PNP in the cytosol. 4-Nitrophenyl phosphate phosphohydrolase (EC 3.1.3.1, 3.1.3.2, 3.1.3.41), encoded by 2338 or 2948 or 2731.

1,3-propanediol biosynthesis (engineered)
- D-Glucose [extracellular] + H+ [extracellular] ⇌ D-Glucose [cytosol] + H+ [cytosol]. D-glucose transport in via proton symport, encoded by 3049.

Carbon fixation pathways in prokaryotes
- NADPH + Acrylyl-CoA ⇌ NADP + Propionyl-CoA in the cytosol. propanoyl-CoA:NADP+ 2-oxidoreductase (EC 1.3.1.-, 1.3.1.84), encoded by 2424.
- Fumarate + FADH2 → FAD + Succinate + H+ in the cytosol. Succinate:(acceptor) oxidoreductase (EC 1.3.99.1), encoded by 1866 or 1865.

superoxide radicals degradation
- O2 + H2O2 → 2 H+ + 2 O2- in the cytosol. Superoxide:superoxide oxidoreductase (EC 1.15.1.1), encoded by 2966 or 1199.

Geraniol degradation
- ATP + H2CO3 + Geranoyl-CoA → ADP + Phosphate + H+ + Isohexenyl-glutaconyl-CoA in the cytosol. Geranoyl-CoA:carbon-dioxide ligase (ADP-forming) (EC 6.4.1.5), encoded by 753.
- 3-Hydroxy-3-(4-methylpent-3-en-1-yl)glutaryl-CoA ⇌ Acetate + 7-Methyl-3-oxo-6-octenoyl-CoA in the cytosol. 3-hydroxy-3-(4-methylpent-3-en-1-yl)glutaryl-CoA acetate-lyase (7-methyl-3-oxooct-6-enoyl-CoA-forming) (EC 4.1.3.26, 4.1.3.4), encoded by 1601.

Aminoacyl-tRNA biosynthesis
- ATP + L-Proline + tRNA(Pro) → PPi + AMP + 2 H+ + L-Prolyl-tRNA(Pro) in the cytosol. L-Proline:tRNA(Pro) ligase (AMP-forming) (EC 6.1.1.15), encoded by 2674.

rubber biosynthesis
- Isopentenyldiphosphate + Farnesyldiphosphate → PPi + H+ + trans,trans,cis-Geranylgeranyl diphosphate in the cytosol. Farnesyl diphosphate:Isopentenyl diphosphate farnesyl cistransferase (EC 2.5.1.-), encoded by 982.

glycerol degradation V
- Phosphoenolpyruvate + Glycerone ⇌ Pyruvate + Glycerone-phosphate in the cytosol. Phosphoenolpyruvate:glycerone phosphotransferase (EC 2.7.1.121), encoded by 803.

D-Glutamine and D-glutamate metabolism
- ATP + L-Alanine + UDP-MurNAc → ADP + Phosphate + H+ + UDP-N-acetylmuramoyl-L-alanine in the cytosol. UDP-N-acetylmuramate:L-alanine ligase (ADP-forming) (EC 6.3.2.8), encoded by 2921.
- ATP + D-Glutamate + UDP-N-acetylmuramoyl-L-alanine → ADP + Phosphate + H+ + UDP-N-acetylmuramoyl-L-alanyl-D-glutamate in the cytosol. UDP-N-acetylmuramoyl-L-alanine:D-glutamate ligase(ADP-forming) (EC 6.3.2.9), encoded by 2924.

formaldehyde oxidation II (glutathione-dependent)
- NADP + S-(Hydroxymethyl)glutathione ⇌ NADPH + H+ + S-Formylglutathione in the cytosol. S-(hydroxymethyl)glutathione:NADP+ oxidoreductase (EC 1.1.1.284), encoded by 2985.

heterolactic fermentation
- NAD + 6-Phospho-D-gluconate → NADH + CO2 + D-Ribulose5-phosphate in the cytosol. rxn11040 (EC 1.1.1.343, 1.1.1.44), encoded by 2314.

ATP biosynthesis
- ADP [cytosol] + Phosphate [cytosol] + 4 H+ [extracellular] ⇌ H2O [cytosol] + ATP [cytosol] + 3 H+ [cytosol]. F(1)-ATPase (EC 3.6.3.14, 7.1.2.2), encoded by 3996 or 3997 or 3998 or (3995 and 3992 and 3999 and 3993 and 3991 and 3994).

adenosylcobalamin biosynthesis II (aerobic)
- S-Adenosyl-L-methionine + UroporphyrinogenIII ⇌ S-Adenosyl-homocysteine + H+ + Precorrin 1 in the cytosol. S-adenosyl-L-methionine:uroporphyrinogen-III C-methyltransferase (EC 2.1.1.107), encoded by 645 or 682.
- S-Adenosyl-L-methionine + Precorrin 1 ⇌ S-Adenosyl-homocysteine + Precorrin 2 in the cytosol. S-adenosyl-L-methionine:precorrin-1 C-methyltransferase (EC 2.1.1.107), encoded by 645 or 682.

superpathway of methylglyoxal degradation
- D-Lactate + Ubiquinone-8 → Pyruvate + Ubiquinol-8 in the cytosol. D-lactate dehydrogenase (EC 1.1.-.-, 1.1.2.4, 1.1.5.-), encoded by 3222 or 1895 or 2582.

aerobic respiration I (cytochrome c)
- NADH + H+ + Ubiquinone-8 → NAD + Ubiquinol-8 in the cytosol. dihydronicotinamide adenine dinucleotide-coenzyme Q reductase (EC 1.6.5.2, 1.6.5.3, 1.6.5.9), encoded by 1625 or 3770 or 2250 or 3764.
- Succinate + Ubiquinone-8 ⇌ Fumarate + Ubiquinol-8 in the cytosol. fumarate reductase complex (i.e. FRD, involved in anaerobic respiration, repressed in aerobic respiration) (EC 1.3.5.1, 1.3.99.1), encoded by (1866 and 1865) or 1868 or 1867.

Biosynthesis of unsaturated fatty acids
- H2O + strcoa → CoA + H+ + ocdca in the cytosol. Stearoyl-CoA hydrolase (EC 3.1.2.2), encoded by 1938.

ophiobolin F biosynthesis
- Isopentenyldiphosphate + Geranylgeranyl diphosphate → PPi + H+ + pendp in the cytosol. geranylgeranyl-diphosphate:isopentenyl-diphosphate transtransferase (EC 2.5.1.81), encoded by 559.

enterobacterial common antigen biosynthesis
- UDP-N-acetylglucosamine + Undecaprenylphosphate ⇌ UMP + Undecaprenyl diphospho N-acetyl-glucosamine in the cytosol. UDP-N-acetyl-D-glucosamine:undecaprenyl-phosphate N-acetyl-D-glucosamine phosphotransferase (EC 2.7.8.33), encoded by 953.

phenylmercury acetate degradation
- NADP + Hg ⇌ NADPH + H+ + Hg2+ in the cytosol. Hg:NADP+ oxidoreductase (EC 1.16.1.1), encoded by 1976.

long-chain fatty acid activation
- ATP + CoA + ocdca → PPi + AMP + H+ + strcoa in the cytosol. acyl-coenzyme A ligase (EC 6.2.1.3), encoded by 2502 or 3251 or 2279 or 2454 or 744 or 2455 or 781.
- ATP + CoA + Myristic acid → PPi + AMP + H+ + Myristoyl-CoA in the cytosol. acyl-coenzyme A ligase (EC 6.2.1.3), encoded by 2502 or 3251 or 2279 or 2454 or 744 or 2455 or 781.

L-valine degradation I
- FADH2 + Methacrylyl-CoA → FAD + H+ + Isobutyryl-CoA in the cytosol. isobutyryl-CoA dehydrogenase (EC 1.3.8.-), encoded by 1899.

Styrene degradation
- H2O + Acrylamide → NH3 + Acrylate in the cytosol. AMID5 (EC 3.5.1.4), encoded by 3639.

superpathway of histidine, purine, and pyrimidine biosynthesis
- S-Dihydroorotate + Ubiquinone-8 → Orotate + Ubiquinol-8 in the cytosol. (S)-dihydroorotate:quinone oxidoreductase (EC 1.3.3.1, 1.3.5.2), encoded by 1954.

9-decynoate biosynthesis
- ATP + Decanoate + ACP → PPi + AMP + H+ + Decanoyl-ACP in the cytosol. acyl-[acyl-carrier-protein] synthetase  (n-C10:0) (EC 6.2.1.20), encoded by 1665.

sedoheptulose bisphosphate bypass
- ATP + Sedoheptulose7-phosphate → ADP + H+ + Sedoheptulose 1,7-bisphosphate in the cytosol. ATP:Sedoheptulose 7-phosphate 1-phosphotransferase (EC 2.7.1.11), encoded by 1912.

pentose phosphate pathway (oxidative branch) I
- NADP + D-glucose-6-phosphate ⇌ NADPH + H+ + 6-phospho-D-glucono-1-5-lactone in the cytosol. D-glucose-6-phosphate:NADP+ 1-oxidoreductase (EC 1.1.1.363, 1.1.1.49), encoded by 2324.

beta-alanine biosynthesis II
- ATP + CoA + Propionate → PPi + AMP + H+ + Propionyl-CoA in the cytosol. Propanoate:CoA ligase (AMP-forming) (EC 6.2.1.1, 6.2.1.17), encoded by 1410.

superpathway of fucose and rhamnose degradation
- alpha-L-Rhamnose ⇌ beta-L-Rhamnose in the cytosol. RXN0-5306 (EC 5.1.3.-, 5.1.3.32), encoded by 3202.

thiamine diphosphate biosynthesis I (E. coli)
- 2 H+ + 4-Amino-2-methyl-5-diphosphomethylpyrimidine + (2R,5Z)-4-methyl-5-[2-(phosphonatooxy)ethylidene]-2,5-dihydro-1,3-thiazole-2-carboxylate → CO2 + PPi + Thiamine phosphate in the cytosol. thiamin phosphate synthase (EC 2.5.1.3), encoded by 91.

thiazole biosynthesis II (aerobic bacteria)
- PPi + Adenylated-ThiS-Proteins → ATP + C-terminal Gly-Gly residue in the cytosol. ATP:[ThiS] adenylyltransferase (EC 2.7.7.73, 2.7.7.M15), encoded by 90.
- 2 H2O + H+ + (2R,5Z)-4-methyl-5-[2-(phosphonatooxy)ethylidene]-2,5-dihydro-1,3-thiazole-2-carboxylate + C-terminal Gly-Gly residue → 1-deoxy-D-xylulose5-phosphate + Iminoglycine + C-terminal Gly-NH-CH(2)-C(O)SH residue in the cytosol. thiazole synthase (EC 2.8.1.10), encoded by 88.

bis(guanylyl molybdenum cofactor) biosynthesis
- H+ + Molybdopterin + Mo-molybdopterin ⇌ H2O + bis(molybdenum cofactor) in the cytosol. rxn41683_c0, encoded by 1642.
- 2 GTP + bis(molybdenum cofactor) ⇌ 2 PPi + bis(guanylyl molybdopterin) cofactor in the cytosol. rxn44539_c0 (EC 2.7.7.77), encoded by 1642.

cytidylyl molybdenum cofactor biosynthesis
- CTP + Mo-molybdopterin ⇌ PPi + MCD in the cytosol. molybdenum cofactor cytidylyltransferase (EC 2.7.7.76), encoded by 2149.

prenylated FMNH2 biosynthesis
- FMNH2 + DMAP ⇌ Phosphate + 3,3,4,5-tetramethyl-7-[(2S,3S,4R)-2,3,4-trihydroxy-5-(phosphonatooxy)pentyl]-2,3-dihydro-1H,7H-naphtho[1,8-fg]pteridine-9,11(8H,10H)-dione in the cytosol. rxn46694_c0 (EC 2.5.1.129), encoded by 160.

biotin biosynthesis II
- L-Lysine + 8-Amino-7-oxononanoate ⇌ 7-8-Diaminononanoate + Allysine in the cytosol. L-lysine:8-amino-7-oxononanoate aminotransferase (EC 2.6.1.105), encoded by 1334.

thiazole biosynthesis I (facultative anaerobic bacteria)
- NADPH + S-Adenosyl-L-methionine + L-Tyrosine ⇌ NADP + L-Methionine + p-Cresol + 5'-Deoxyadenosine + Iminoglycine in the cytosol. rxn42709_c0 (EC 4.1.99.19), encoded by 87.

guanylyl molybdenum cofactor biosynthesis
- GTP + Mo-molybdopterin ⇌ PPi + MGD in the cytosol. MobA (EC 2.7.7.77), encoded by 1642.

pyruvate fermentation to acetate and lactate I
- NAD + CoA + Pyruvate → NADH + CO2 + Acetyl-CoA in the cytosol. pyruvate:NAD+ 2-oxidoreductase (CoA-acetylating) (EC 1.2.1.-, 1.2.1.M10, 1.2.4.1), encoded by 2898 or 2899 or 2900.

methylerythritol phosphate pathway I
- H2O + 1-Hydroxy-2-methyl-2-butenyl 4-diphosphate + Oxidized-flavodoxins ⇌ 2 H+ + 2-C-methyl-D-erythritol2-4-cyclodiphosphate + Reduced-flavodoxins in the cytosol. rxn43581_c0 (EC 1.17.7.3), encoded by 2690.

lipoate biosynthesis and incorporation III (Bacillus)
- Octanoyl-ACP + Gcv-H ⇌ H+ + ACP + N(6)-octanoyl-L-lysine residue in the cytosol. octanoyl:GcvH transferase (EC 2.3.1.181), encoded by 1769.

glycogen degradation I
- Phosphate + Maltotetraose → Glucose-1-phosphate + Amylotriose in the cytosol. maltodextrin phosphorylase (EC 2.4.1.1), encoded by 1473.

L-lysine degradation VII
- H2O2 + 2-Oxo-6-aminocaproate → H2O + CO2 + 5-Aminopentanoate in the cytosol. RXN-8243, no gene assigned.

Tropane, piperidine and pyridine alkaloid biosynthesis
- H2O + NAD + L-Lysine ⇌ NADH + NH3 + H+ + Allysine in the cytosol. L-Lysine:NAD+ 6-oxidoreductase (deaminating) (EC 1.4.1.18), no gene assigned.

L-histidine degradation II
- H2O + N-Formimino-L-glutamate ⇌ NH3 + N-formyl-L-glutamate in the cytosol. N-formimidoyl-L-glutamate iminohydrolase (EC 3.5.3.13), no gene assigned.
- H2O + N-formyl-L-glutamate ⇌ L-Glutamate + Formate in the cytosol. beta-citryl-L-glutamate hydrolase (EC 3.5.1.68), no gene assigned.

Toluene degradation
- H2O + NAD + Benzaldehyde ⇌ NADH + 2 H+ + Benzoate in the cytosol. Benzaldehyde:NAD+ oxidoreductase (EC 1.2.1.28, 1.2.1.29), no gene assigned.

pyrimidine deoxyribonucleosides degradation
- Phosphate + Thymidine ⇌ Thymine + deoxyribose 1-phosphate in the cytosol. thymidine-orthophosphate deoxyribosyltransferase (EC 2.4.2.4), no gene assigned.

catechol degradation to beta-ketoadipate
- Muconolactone ⇌ 3-oxoadipate-enol-lactone in the cytosol. 5-oxo-2,5-dihydrofuran-2-acetate delta3-delat2-isomerase (EC 5.3.3.4), no gene assigned.
- Muconolactone ⇌ H+ + cis,cis-Muconate in the cytosol. 2,5-Dihydro-5-oxofuran-2-acetate lyase (decyclizing) (EC 5.5.1.1), no gene assigned.

superpathway of L-arginine, putrescine, and 4-aminobutanoate degradation
- H2O + O2 + gamma-glutamyl-putrescine ⇌ NH3 + H2O2 + gamma-glutamyl-gamma-butyraldehyde in the cytosol. gamma glutamyl putrescine oxidase, no gene assigned.

alginate degradation
- NADP + 2-keto-3-deoxygluconate ⇌ NADPH + H+ + (4S,5S)-4,5-Dihydroxy-2,6-dioxohexanoate in the cytosol. 2-Dehydro-3-deoxy-D-gluconate:NADP+ 6-oxidoreductase (EC 1.1.1.126), no gene assigned.

pyruvate fermentation to propanoate I
- Succinate + Propionyl-CoA ⇌ Succinyl-CoA + Propionate in the cytosol. Propanoyl-CoA: succinate CoA-transferase (EC 2.8.3.-), no gene assigned.

superpathway of pentose and pentitol degradation
- H2O + D-Xylono-1,4-lactone ⇌ H+ + (2R,3S,4R)-2,3,4,5-tetrahydroxypentanoate in the cytosol. xylono-1,4-lactonase (EC 3.1.1.68), no gene assigned.